A KEGG organism pathway
Organism: Streptococcus sp. KHUD_010 (Prokaryotes > Bacteria > Bacilli > Streptococcus)
Derived from the reference map by orthology, which does not show that the pathway is active here.
Only part of this genome's gene assignments is listed here.

Reaction sequence 1 (genes listed for only part of it):
1) D-Fructose 6-phosphate => D-Glucosamine 6-phosphate. L-Glutamine + D-Fructose 6-phosphate <=> L-Glutamate + D-Glucosamine 6-phosphate (R00768, EC 2.6.1.16). Catalysed by glutamine---fructose-6-phosphate transaminase (isomerizing): glmS (ABKA15_01310).
2) D-Glucosamine 6-phosphate => alpha-D-Glucosamine 1-phosphate. Reaction R02060.
3) alpha-D-Glucosamine 1-phosphate => N-Acetyl-alpha-D-glucosamine 1-phosphate. Acetyl-CoA + alpha-D-Glucosamine 1-phosphate <=> CoA + N-Acetyl-alpha-D-glucosamine 1-phosphate (R05332, EC 2.3.1.157). Catalysed by bifunctional UDP-N-acetylglucosamine pyrophosphorylase / glucosamine-1-phosphate N-acetyltransferase: glmU (ABKA15_06575).
4) N-Acetyl-alpha-D-glucosamine 1-phosphate => UDP-N-acetyl-alpha-D-glucosamine. UTP + N-Acetyl-alpha-D-glucosamine 1-phosphate <=> Diphosphate + UDP-N-acetyl-alpha-D-glucosamine (R00416, EC 2.7.7.23). Catalysed by bifunctional UDP-N-acetylglucosamine pyrophosphorylase / glucosamine-1-phosphate N-acetyltransferase: glmU.

Further reactions:
- dTDP-glucose => dTDP-4-oxo-6-deoxy-D-glucose. dTDP-glucose <=> dTDP-4-oxo-6-deoxy-D-glucose + H2O (R06513, EC 4.2.1.46). Catalysed by dTDP-glucose 4,6-dehydratase: rfbB (ABKA15_05945).
- UDP-glucose <=> UDP-alpha-D-galactose (R00291, EC 5.1.3.2). Catalysed by UDP-glucose 4-epimerase: galE (ABKA15_00080), galE (ABKA15_05940).
- D-Fructose => D-Fructose 6-phosphate. ATP + D-Fructose <=> ADP + D-Fructose 6-phosphate (R00760, EC 2.7.1.4). Catalysed by fructokinase: scrK (ABKA15_02050).

The pathway described above: Biosynthesis of nucleotide sugars - Streptococcus sp. KHUD_010
KEGG pathway stkh01250
Class: Pathway map

Modules complete in this genome:
- UDP-GlcNAc biosynthesis, prokaryotes, Fru-6P => UDP-GlcNAc (M00909)
- UDP-MurNAc biosynthesis, Fru-6P => UDP-MurNAc (M00995)
